One subsystem of AGORA2 Acinetobacter baumannii Ab33333, a genome-scale metabolic model of Acinetobacter baumannii Ab33333, version 2.01: 25 reactions and 33 genes.

1. alcohol dehydrogenase (ethanol), EC 1.1.1.1, 1.1.1.71
   Ethanol + NAD+ <=> Acetaldehyde + H+ + NADH  (cytosol)
   Genes: W9K_RS04340 or W9K_RS07795 or W9K_RS11355 or W9K_RS12620 or W9K_RS11095

2. Aldehyde Dehydrogenase (Acetaldehyde, NAD), EC 1.2.1.3, 1.2.1.5
   Acetaldehyde + H2O + NAD+ => Acetate + 2 H+ + NADH  (cytosol)
   Genes: W9K_RS19645 or W9K_RS11080 or W9K_RS17345 or W9K_RS16285 or W9K_RS09000

3. Acetyl Coenzyme A Synthetase, EC 6.2.1.1
   Acetate + ATP + CoA => Acetyl-CoA + AMP + Diphosphate  (cytosol)
   Genes: W9K_RS04980

4. pyruvate dehydrogenase (dihydrolipoamide) reversible, EC 2.3.1.12
   S-Acetyldihydrolipoamide + CoA <=> Acetyl-CoA + dihydrolipoamide  (cytosol)
   Genes: W9K_RS04895 or W9K_RS13235

5. pyruvate dehydrogenase (dihydrolipoamide dehydrogenase), EC 1.8.1.4
   dihydrolipoamide + NAD+ => H+ + lipoamide + NADH  (cytosol)
   Genes: W9K_RS06735 or W9K_RS07875 or W9K_RS13230

6. Thiamin diphosphate carboxylase
   Acetaldehyde + Thiamine diphosphate <=> Hydroxy ethyl Thiamin diphosphate  (cytosol)
   Genes: W9K_RS09010

7. aldehyde dehydrogenase D glyceraldehyde NAD
   D-Glyceraldehyde + H2O + NAD+ => D-glycerate + 2 H+ + NADH  (cytosol)
   Genes: W9K_RS17345 or W9K_RS19645 or W9K_RS11080 or W9K_RS09000 or W9K_RS16285

8. Enolase, EC 4.2.1.11
   D-Glycerate 2-phosphate <=> H2O + Phosphoenolpyruvate  (cytosol)
   Genes: 1168590.3.1601_3.peg

9. Pyruvate Kinase, EC 2.7.1.40
   ADP + H+ + Phosphoenolpyruvate => ATP + Pyruvate  (cytosol)

10. L-Lactate Dehydrogenase, EC 1.1.1.27
   L-lactate + NAD+ <=> H+ + NADH + Pyruvate  (cytosol)
   Genes: W9K_RS21460

11. phosphoenolpyruvate synthase, EC 2.7.9.2
   ATP + H2O + Pyruvate => AMP + 2 H+ + Phosphoenolpyruvate + phosphate  (cytosol)
   Genes: W9K_RS10760

12. fructose-1-phosphate kinase, EC 2.7.1.56
   ATP + D-Fructose 1-phosphate => ADP + D-Fructose 1,6-bisphosphate + H+  (cytosol)
   Genes: unknown gene and W9K_RS11770

13. Fructose-Bisphosphate Aldolase, EC 4.1.2.13
   D-Fructose 1,6-bisphosphate <=> Dihydroxyacetone phosphate + Glyceraldehyde 3-phosphate  (cytosol)
   Genes: 1168590.3.1992_5.peg

14. Triose-Phosphate Isomerase, EC 5.3.1.1
   Dihydroxyacetone phosphate <=> Glyceraldehyde 3-phosphate  (cytosol)
   Genes: 1168590.3.3253_45.peg

15. Glyceraldehyde-3-Phosphate Dehydrogenase, EC 1.2.1.12, 1.2.1.59
   Glyceraldehyde 3-phosphate + NAD+ + phosphate <=> 3-Phospho-D-glyceroyl phosphate + H+ + NADH  (cytosol)
   Genes: 1168590.3.2419_11.peg or 1168590.3.3100_13.peg

16. D-Glyceraldehyde-3-phosphate:NADP+ oxidoreductase(phosphorylating), EC 1.2.1.13, 1.2.1.59
   Glyceraldehyde 3-phosphate + NADP+ + phosphate <=> 3-Phospho-D-glyceroyl phosphate + H+ + NADPH  (cytosol)
   Genes: 1168590.3.3100_13.peg or 1168590.3.946_15.peg

17. Phosphoglycerate Kinase, EC 2.7.2.3
   3-Phospho-D-glycerate + ATP <=> 3-Phospho-D-glyceroyl phosphate + ADP  (cytosol)
   Genes: 1168590.3.1994_30.peg

18. Fructose-Bisphosphatase, EC 3.1.3.11
   D-Fructose 1,6-bisphosphate + H2O => D-Fructose 6-phosphate + phosphate  (cytosol)
   Genes: 1168590.3.885_8.peg

19. beta-D-Glucose 6-phosphate ketol-isomerase, EC 5.3.1.9
   beta-D-glucose 6-phosphate <=> D-Fructose 6-phosphate  (cytosol)
   Genes: W9K_RS21485

20. Glucose-6-Phosphate Isomerase, EC 5.3.1.9
   D-Glucose 6-phosphate <=> D-Fructose 6-phosphate  (cytosol)
   Genes: 1168590.3.3493_27.peg

21. Phosphoenolpyruvate Carboxykinase (GTP), EC 4.1.1.32
   GTP + Oxaloacetate => CO2 + GDP + Phosphoenolpyruvate  (cytosol)
   Genes: 1168590.3.806_21.peg

22. Phosphofructokinase, EC 2.7.1.11
   ATP + D-Tagatose 6-phosphate => ADP + H+ + D-Tagatose 1,6-biphosphate  (cytosol)
   Genes: W9K_RS11770 and unknown gene

23. Phosphoglycerate Mutase, EC 5.4.2.1, 5.4.2.11, 5.4.2.12
   D-Glycerate 2-phosphate <=> 3-Phospho-D-glycerate  (cytosol)
   Genes: 1168590.3.3344_34.peg

24. Phosphoglucomutase, EC 5.4.2.2, 5.4.2.5, 5.4.2.8
   D-Glucose 1-phosphate <=> D-Glucose 6-phosphate  (cytosol)
   Genes: W9K_RS17750

25. alpha-D-Glucose 6-phosphate ketol-isomerase, EC 5.3.1.9
   D-Glucose 6-phosphate <=> beta-D-glucose 6-phosphate  (cytosol)
   Genes: W9K_RS21485

Subsystem: Glycolysis/gluconeogenesis